One subsystem of Rhizobium_leguminosarum_bv._viciae_3841_SEED_model (yw595/SEED), a genome-scale metabolic model of Rhizobium johnstonii 3841: 22 reactions and 15 genes.

1. adenosylcobyric acid:(R)-1-aminopropan-2-ol ligase (ADP-forming), EC 6.3.1.10
   ATP + 1-Aminopropan-2-ol + Adenosylcobyric acid <=> ADP + Phosphate + H+ + Adenosyl cobinamide  (cytosol)
   Genes: peg.2917

2. Adenosyl cobinamide kinase, EC 2.7.1.156
   ATP + Adenosyl cobinamide <=> ADP + H+ + Adenosyl cobinamide phosphate  (cytosol)
   Genes: peg.2929

3. adenosylcobyric acid:(R)-1-aminopropan-2-yl phosphate ligase, EC 6.3.1.10
   ATP + (R)-1-Aminopropan-2-yl phosphate + Adenosylcobyric acid <=> ADP + Phosphate + 2 H+ + Adenosyl cobinamide phosphate  (cytosol)
   Genes: peg.2917

4. rxn04413, EC 2.7.1.156
   GTP + Adenosyl cobinamide <=> GDP + H+ + Adenosyl cobinamide phosphate  (cytosol)
   Genes: peg.2929

5. ATP:cobinamide Cobeta-adenosyltransferase, EC 2.5.1.17
   ATP + Cobinamide <=> Triphosphate + Adenosyl cobinamide  (cytosol)
   Genes: (peg.2926) or (peg.4455)

6. cob(I)alamin adenosyltransferase, EC 2.5.1.17
   ATP + Cbl <=> Calomide + Triphosphate  (cytosol)
   Genes: (peg.2926) or (peg.4455)

7. rxn07588, EC 2.1.1.-, 2.1.1.132
   S-Adenosyl-L-methionine + Cobalt-precorrin 6B <=> S-Adenosyl-homocysteine + H+ + Cobalt-precorrin 7  (cytosol)
   Genes: peg.5704

8. cobalt-precorrin-4 methyltransferase, EC 2.1.1.133
   S-Adenosyl-L-methionine + Cobalt-precorrin 4 <=> S-Adenosyl-homocysteine + Cobalt-precorrin 5  (cytosol)
   Genes: peg.5703

9. S-Adenosyl-L-methionine:precorrin-4 C20-methyltransferase, EC 2.1.1.130
   S-Adenosyl-L-methionine + H+ + Precorrin 2 <=> S-Adenosyl-homocysteine + Precorrin 3A  (cytosol)
   Genes: peg.5706

10. rxn07589, EC 2.1.1.196
   S-Adenosyl-L-methionine + Cobalt-precorrin 7 <=> CO2 + S-Adenosyl-homocysteine + Cobalt-precorrin 8  (cytosol)
   Genes: peg.5704

11. S-adenosyl-L-methionine:cobalt-factor-II C20-methyltransferase, EC 2.1.1.151
   S-Adenosyl-L-methionine + Cobalt-precorrin 2 <=> S-Adenosyl-homocysteine + H+ + Cobalt-precorrin 3  (cytosol)
   Genes: peg.5706

12. Precorrin 5 <=> Precorrin 6X, EC 2.1.1.152
   H2O + S-Adenosyl-L-methionine + Precorrin 5 <=> S-Adenosyl-homocysteine + Acetate + 2 H+ + Precorrin 6A  (cytosol)
   Genes: peg.5709

13. S-Adenosyl-L-methionine:precorrin-3B C17-methyltransferase, EC 2.1.1.131
   S-Adenosyl-L-methionine + Precorrin 3B <=> S-Adenosyl-homocysteine + 2 H+ + Precorrin 4  (cytosol)
   Genes: peg.5705

14. S-Adenosyl-L-methionine:1-precorrin-6Y C5,15-methyltransferase, EC 2.1.1.132
   2 S-Adenosyl-L-methionine + Precorrin 6B <=> CO2 + 2 S-Adenosyl-homocysteine + 2 H+ + Precorrin 8  (cytosol)
   Genes: peg.5704

15. S-adenosyl-L-methionine:precorrin-4 C11 methyltransferase, EC 2.1.1.133
   S-Adenosyl-L-methionine + Precorrin 4 <=> S-Adenosyl-homocysteine + H+ + Precorrin 5  (cytosol)
   Genes: peg.5703

16. precorrin-3B C17-methyltransferase, EC 2.1.1.131
   S-Adenosyl-L-methionine + Cobalt-precorrin 3 <=> S-Adenosyl-homocysteine + H+ + Cobalt-precorrin 4  (cytosol)
   Genes: peg.5705

17. Precorrin 8X 11,12-methylmutase, EC 5.4.1.2
   H+ + Precorrin 8 <=> Hydrogenobyrinate  (cytosol)
   Genes: peg.5707

18. Hydrogenobyrinate  <=> Hydrogenobyrinate a,c diamide
   H2O + 2 ATP + 2 L-Glutamine + Hydrogenobyrinate <=> 2 ADP + PPi + 2 L-Glutamate + Hydrogenobyrinate diamide  (cytosol)
   Genes: peg.2919

19. rxn06979, EC 6.3.1.-
   2 H2O + 2 ATP + 2 L-Glutamine + Cobyrinate <=> 2 ADP + 2 Phosphate + 2 L-Glutamate + 2 H+ + Cob(II)yrinate diamide  (cytosol)
   Genes: peg.2919

20. cobaltochelatase, EC 6.6.1.2
   H2O + ATP + Co2+ + Hydrogenobyrinate diamide <=> ADP + Phosphate + 2 H+ + Cob(II)yrinate diamide  (cytosol)
   Genes: peg.4483 and peg.4484

21. precorrin-8X methylmutase, EC 5.4.1.2
   Cobalt-precorrin 8 <=> Cobyrinate  (cytosol)
   Genes: peg.5707

22. Precorrin 3A + Oxygen <=> Precorrin 3B
   0.5 O2 + Precorrin 3A <=> Precorrin 3B  (cytosol)
   Genes: (peg.2927) or (peg.5708)

Subsystem: Coenzyme B12 biosynthesis